Glycolysis / Gluconeogenesis in Gardnerella vaginalis
Subsystem of 2702.458 (emmamglass/bacterialvaginosis_interactions), a genome-scale metabolic model of Gardnerella vaginalis. It holds 17 reactions and 25 genes.
The model file names no subsystems; reactions are grouped by the subsystem or pathway that their identifiers have in BiGG, VMH, KEGG or MetaCyc, so a group may be only a fragment of its pathway.
Identifiers like gvg:HMPREF0421_20897 are KEGG genes, often of other species, which seem to stand in for this genome's matching genes.

reaction | equation | compartment | EC | gene rule | PMID
Glucokinase | beta-D-Glucose + ATP <-> beta-D-Glucose 6-phosphate + ADP + H+ | cytosol | 2.7.1.1, 2.7.1.2 | gvg:HMPREF0421_20897 or pmo:Pmob_0855 or gvg:HMPREF0421_20174 | -
Glucose-6-Phosphate Isomerase | D-glucose-6-phosphate <-> beta-D-Glucose 6-phosphate | cytosol | 5.1.3.15, 5.3.1.9 | gvh:HMPREF9231_0314 | -
Glucose-6-Phosphate Isomerase | beta-D-Glucose 6-phosphate <-> D-fructose-6-phosphate | cytosol | 5.3.1.9 | gvh:HMPREF9231_0314 | -
Alpha-D-Glucose-1-Phosphate Phosphohydrolase | H2O + Glucose-1-phosphate -> Phosphate + ALPHA-D-GLUCOSE | cytosol | 3.1.3.10 | gvh:HMPREF9231_1023 | -
ATP:alpha-D-glucose 6-phosphotransferase | ALPHA-D-GLUCOSE + ATP <-> 6-O-phosphonato-alpha-D-glucopyranose + ADP + H+ | cytosol | 2.7.1.1, 2.7.1.2 | gvg:HMPREF0421_20897 or pmo:Pmob_0855 or gvg:HMPREF0421_20174 | -
RXN-6182 | 6-O-phosphonato-alpha-D-glucopyranose <-> 6-O-phosphonato-beta-D-fructofuranose | cytosol | 5.3.1.9 | gvh:HMPREF9231_0314 | -
(S)-Lactate:NAD+ oxidoreductase | L-Lactate + NAD <-> NADH + Pyruvate + H+ | cytosol | 1.1.1.27 | gvg:HMPREF0421_20527 or gva:HMPREF0424_0663 | -
ATP:pyruvate 2-O-phosphotransferase | ADP + Phosphoenolpyruvate + H+ <-> ATP + Pyruvate | cytosol | 2.7.1.40 | gva:HMPREF0424_0607 or gvg:HMPREF0421_20976 | -
pyruvate dehydrogenase E1 component alpha subunit | Pyruvate + TPP + H+ -> CO2 + 2-Hydroxyethyl-ThPP | cytosol | 1.2.4.1, 2.2.1.6, 4.1.1.1 | gvh:HMPREF9231_0674 | -
2-Phospho-D-glycerate 2,3-phosphomutase | 3-Phosphoglycerate <-> 2-Phospho-D-glycerate | cytosol | 5.4.2.1, 5.4.2.11, 5.4.2.12 | bths:CNY62_11350 or bcho:BcFMB_06125 or roa:Pd630_LPD07389 or gvg:HMPREF0421_20538 or mib:UY43_C0001G0586 | -
14-3-2-protein | 2-Phospho-D-glycerate <-> H2O + Phosphoenolpyruvate | cytosol | 4.2.1.11 | gvg:HMPREF0421_20718 | -
3-PGK | ATP + 3-Phosphoglycerate <-> 1,3-Bisphospho-D-glycerate + ADP | cytosol | 2.7.2.3 | dsd:GD606_04755 or gvg:HMPREF0421_20767 | -
3-phosphoglyceraldehyde dehydrogenase | NAD + Phosphate + Glyceraldehyde3-phosphate <-> NADH + H+ + 1,3-Bisphospho-D-glycerate | cytosol | 1.2.1.12, 1.2.1.59 | gvg:HMPREF0421_21168 | -
1,6-Diphosphofructose aldolase | 1,6-di-O-phosphonato-beta-D-fructofuranose <-> Glycerone-phosphate + Glyceraldehyde3-phosphate | cytosol | 4.1.2.13 | gvg:HMPREF0421_20056 | -
Triosephosphate Isomerase | Glyceraldehyde3-phosphate <-> Glycerone-phosphate | cytosol | 5.3.1.1 | gvg:HMPREF0421_20768 | -
Phosphoglucomutase | Glucose-1-phosphate <-> D-glucose-6-phosphate | cytosol | 5.4.2.2, 5.4.2.5 | gva:HMPREF0424_0298 or stur:STURON_00823 | -
ALCOHOL-DEHYDROG-RXN | Ethanol + NAD <-> Acetaldehyde + NADH + H+ | cytosol | 1.1.1.1, 1.1.1.71 | gvg:HMPREF0421_20841 or gvh:HMPREF9231_0240 | -

Genes: gvg:HMPREF0421_20897, pmo:Pmob_0855, gvg:HMPREF0421_20174, gvh:HMPREF9231_1023, gvg:HMPREF0421_20527, gva:HMPREF0424_0663, bths:CNY62_11350, bcho:BcFMB_06125, roa:Pd630_LPD07389, gvg:HMPREF0421_20538, mib:UY43_C0001G0586, gva:HMPREF0424_0607, gvg:HMPREF0421_20976, dsd:GD606_04755, gvg:HMPREF0421_20767, gvg:HMPREF0421_20768, gvg:HMPREF0421_20718, gvh:HMPREF9231_0674, gvg:HMPREF0421_20056, gva:HMPREF0424_0298, stur:STURON_00823, gvg:HMPREF0421_21168, gvg:HMPREF0421_20841, gvh:HMPREF9231_0240, gvh:HMPREF9231_0314